One subsystem of P. vulgatus ATCC 8482 (complicatedZ/CGP), a genome-scale metabolic model of an organism or community that the file does not name: 10 reactions and 8 genes.
The model file names no subsystems; reactions are grouped by the subsystem or pathway that their identifiers have in BiGG, VMH, KEGG or MetaCyc, so a group may be only a fragment of its pathway.

reaction | equation | compartment | EC | gene rule | PMID
5-methyltetrahydrofolate:NADP+ oxidoreductase | NADP + 5-Methyltetrahydrofolate <=> NADPH + H+ + 5-10-Methylenetetrahydrofolate | cytosol | 1.5.1.20 | AOEDCJNG_01903 | -
5,10-methylenetetrahydrofolate:NADP+ oxidoreductase | NADP + 5-10-Methylenetetrahydrofolate <=> NADPH + 5-10-Methenyltetrahydrofolate | cytosol | 1.5.1.5 | AOEDCJNG_02287 | -
5-Formiminotetrahydrofolate ammonia-lyase (cyclizing) | NH3 + 5-10-Methenyltetrahydrofolate => 2 H+ + 5-Formiminotetrahydrofolate | cytosol | 4.3.1.4 | AOEDCJNG_00355 | -
rxn03005 | 2 H+ + Tetrahydrofolate + N-Formyl-GAR <=> H2O + 5-10-Methenyltetrahydrofolate + GAR | cytosol | 2.1.2.2 | AOEDCJNG_01090 | -
5,10-Methenyltetrahydrofolate 5-hydrolase(decyclizing) | H2O + 5-10-Methenyltetrahydrofolate <=> H+ + 10-Formyltetrahydrofolate | cytosol | 3.5.4.9 | AOEDCJNG_02287 | -
S-Aminomethyldihydrolipoylprotein:(6S)-tetrahydrofolate aminomethyltransferase (ammonia-forming) | H2O + 5-10-Methenyltetrahydrofolate <=> H+ + 5-Formyltetrahydrofolate | cytosol | 2.1.2.10 | AOEDCJNG_03452 | -
5-Formyltetrahydrofolate cyclo-ligase (ADP-forming) | ATP + 5-Formyltetrahydrofolate => ADP + Phosphate + 5-10-Methenyltetrahydrofolate | cytosol | 6.3.3.2 | AOEDCJNG_02710 | -
5,6,7,8-Tetrahydrofolate:NADP+ oxidoreductase | NADP + Tetrahydrofolate <=> NADPH + H+ + Dihydrofolate | cytosol | 1.5.1.3 | AOEDCJNG_02020 | -
Dihydrofolate:NADP+ oxidoreductase | NADP + Dihydrofolate <=> NADPH + H+ + Folate | cytosol | 1.5.1.3 | AOEDCJNG_02020 | -
Formate:tetrahydrofolate ligase (ADP-forming) | ATP + Formate + Tetrahydrofolate => ADP + Phosphate + 10-Formyltetrahydrofolate | cytosol | 6.3.4.3 | AOEDCJNG_03113 | -

Subsystem: One carbon pool by folate